Biosynthesis of secondary metabolites - Sulfurospirillum multivorans (part 2 of 2)
KEGG pathway smul01110
Organism: Sulfurospirillum multivorans (Prokaryotes > Bacteria > Campylobacterota > Sulfurospirillum)
Projected from a reference pathway through KEGG orthologs, so not all of it need apply to this organism.

Further reactions
- Phenylpyruvate <=> L-Phenylalanine. L-Phenylalanine + 2-Oxoglutarate <=> Phenylpyruvate + L-Glutamate (R00694, EC 2.6.1.1, 2.6.1.9). Catalysed by aspartate aminotransferase: aspC (SMUL_1648); histidinol-phosphate aminotransferase: hisC.
- L-Arogenate <=> L-Phenylalanine. L-Arogenate <=> L-Phenylalanine + H2O + CO2 (R00691, EC 4.2.1.51). Catalysed by chorismate mutase / prephenate dehydratase: pheA.
- trans,trans-Farnesyl diphosphate <=> di-trans,poly-cis-Undecaprenyl diphosphate. trans,trans-Farnesyl diphosphate + 8 Isopentenyl diphosphate <=> di-trans,poly-cis-Undecaprenyl diphosphate + 8 Diphosphate (R06447, EC 2.5.1.31). Catalysed by undecaprenyl diphosphate synthase: uppS (SMUL_0600).
- trans,trans-Farnesyl diphosphate <=> all-trans-Octaprenyl diphosphate. trans,trans-Farnesyl diphosphate + 5 Isopentenyl diphosphate <=> all-trans-Octaprenyl diphosphate + 5 Diphosphate (R09248, EC 2.5.1.90). Catalysed by octaprenyl-diphosphate synthase: SMUL_1907.
- Acyl-carrier protein + Malonyl-CoA <=> Malonyl-[acyl-carrier protein]. Malonyl-CoA + Acyl-carrier protein <=> CoA + Malonyl-[acyl-carrier protein] (R01626, EC 2.3.1.39). Catalysed by [acyl-carrier-protein] S-malonyltransferase: fabD (SMUL_0697).
- Acetyl-CoA + Oxaloacetate <=> Citrate. ATP + Citrate + CoA <=> ADP + Orthophosphate + Acetyl-CoA + Oxaloacetate (R00352, EC 2.3.3.8). Catalysed by ATP-citrate lyase alpha-subunit: aclB (SMUL_0067); ATP-citrate lyase beta-subunit: aclA (SMUL_0066).
- Acetyl-CoA <=> Malonyl-CoA. ATP + Acetyl-CoA + HCO3- <=> ADP + Orthophosphate + Malonyl-CoA (R00742, EC 6.4.1.2). Catalysed by acetyl-CoA carboxylase, biotin carboxylase subunit: accC (SMUL_3161); acetyl-CoA carboxylase carboxyl transferase subunit alpha: SMUL_2525; acetyl-CoA carboxylase carboxyl transferase subunit beta: accD (SMUL_0704); acetyl-CoA carboxylase biotin carboxyl carrier protein: accB (SMUL_3162).
- Acetaldehyde <=> Acetate. Acetaldehyde + NAD+ + H2O <=> Acetate + NADH + H+ (R00710, EC 1.2.1.3). Catalysed by aldehyde dehydrogenase (NAD+): SMUL_0213.
- Acetate <=> Acetyl-CoA. ATP + Acetate + CoA <=> AMP + Diphosphate + Acetyl-CoA (R00235, EC 6.2.1.1). Catalysed by acetyl-CoA synthetase: acsA (SMUL_2211).
- Acetaldehyde <=> Acetate. Acetaldehyde + NADP+ + H2O <=> Acetate + NADPH + H+ (R00711, EC 1.2.1.-). Catalysed by aldehyde dehydrogenase: acoD (SMUL_3037).
- Malonyl-CoA <=> Dodecanoyl-[acyl-carrier protein]. Malonyl-CoA + Acetyl-CoA <=> Dodecanoyl-[acyl-carrier protein] (R11671). Catalysed by 3-oxoacyl-[acyl-carrier protein] reductase: SMUL_2528, fabG1 (SMUL_2929), fabG2 (SMUL_3179); enoyl-[acyl-carrier protein] reductase I: fabI (SMUL_0580); [acyl-carrier-protein] S-malonyltransferase: fabD.
- L-Aspartate <=> Oxaloacetate. L-Aspartate + 2-Oxoglutarate <=> Oxaloacetate + L-Glutamate (R00355, EC 2.6.1.1). Catalysed by aspartate aminotransferase: aspC.
- Oxaloacetate <=> Phosphoenolpyruvate. ATP + Oxaloacetate <=> ADP + Phosphoenolpyruvate + CO2 (R00341, EC 4.1.1.49). Catalysed by phosphoenolpyruvate carboxykinase (ATP): pckA (SMUL_0791).
- Pyruvate <=> Phosphoenolpyruvate. ATP + Pyruvate + H2O <=> AMP + Phosphoenolpyruvate + Orthophosphate (R00199, EC 2.7.9.2). Catalysed by pyruvate, water dikinase: ppsA (SMUL_1602).
- Pyruvate <=> Phosphoenolpyruvate. ATP + Pyruvate <=> ADP + Phosphoenolpyruvate (R00200, EC 2.7.1.40). Catalysed by pyruvate kinase: pyk (SMUL_0673).
- Pyruvate <=> Acetyl-CoA. 2 Reduced ferredoxin + Acetyl-CoA + CO2 + 2 H+ <=> 2 Oxidized ferredoxin + Pyruvate + CoA (R01196, EC 1.2.7.1, 1.2.7.11). Catalysed by 2-oxoglutarate/2-oxoacid ferredoxin oxidoreductase subunit alpha: oorA (SMUL_1453); 2-oxoglutarate/2-oxoacid ferredoxin oxidoreductase subunit beta: oorB (SMUL_1454); pyruvate-ferredoxin/flavodoxin oxidoreductase: por (SMUL_2630).
- 4-Coumarate <=> 4-Hydroxystyrene. 4-Coumarate <=> 4-Hydroxystyrene + CO2 (R02952, EC 4.1.1.102). Catalysed by flavin prenyltransferase: SMUL_1660.
- L-Tyrosine <=> 3-(4-Hydroxyphenyl)pyruvate. L-Tyrosine + 2-Oxoglutarate <=> 3-(4-Hydroxyphenyl)pyruvate + L-Glutamate (R00734, EC 2.6.1.1, 2.6.1.9). Catalysed by aspartate aminotransferase: aspC; histidinol-phosphate aminotransferase: hisC.
- Dimethylallyl diphosphate <=> tRNA containing 6-isopentenyladenosine. Dimethylallyl diphosphate + tRNA adenine <=> Diphosphate + tRNA containing 6-isopentenyladenosine (R01122, EC 2.5.1.75). Catalysed by tRNA dimethylallyltransferase: miaA (SMUL_0214).
- Dimethylallyl diphosphate <=> 1-Hydroxy-2-methyl-2-butenyl 4-diphosphate. Dimethylallyl diphosphate + 2 Oxidized ferredoxin + H2O <=> 1-Hydroxy-2-methyl-2-butenyl 4-diphosphate + 2 Reduced ferredoxin + 2 H+ (R08210, EC 1.17.7.4). Catalysed by 4-hydroxy-3-methylbut-2-en-1-yl diphosphate reductase: ispH.
- Chorismate <=> 3-[(1-Carboxyvinyl)oxy]benzoate. Chorismate <=> 3-[(1-Carboxyvinyl)oxy]benzoate + H2O (R10666, EC 4.2.1.151). Catalysed by chorismate dehydratase: SMUL_3152.
- 3-[(1-Carboxyvinyl)oxy]benzoate <=> 6-Amino-6-deoxyfutalosine. S-Adenosyl-L-methionine + 3-[(1-Carboxyvinyl)oxy]benzoate + H2O <=> 6-Amino-6-deoxyfutalosine + L-Methionine + HCO3- (R10667, EC 2.5.1.120). Catalysed by aminodeoxyfutalosine synthase: SMUL_2362.
- 6-Amino-6-deoxyfutalosine <=> Dehypoxanthine futalosine. 6-Amino-6-deoxyfutalosine + H2O <=> Dehypoxanthine futalosine + Adenine (R10668, EC 3.2.2.30). Catalysed by adenosylhomocysteine/aminodeoxyfutalosine nucleosidase: SMUL_0698.
- Dehypoxanthine futalosine <=> Cyclic dehypoxanthine futalosine. Dehypoxanthine futalosine + S-Adenosyl-L-methionine <=> Cyclic dehypoxanthine futalosine + 5'-Deoxyadenosine + L-Methionine (R08588, EC 1.21.98.1). Catalysed by cyclic dehypoxanthinyl futalosine synthase: SMUL_1086.
- Cyclic dehypoxanthine futalosine <=> 1,4-Dihydroxy-6-naphthoate. Cyclic dehypoxanthine futalosine <=> 1,4-Dihydroxy-6-naphthoate + Glycerone (R08589, EC 4.1.99.29). Catalysed by 5,8-dihydroxy-2-naphthoate synthase: SMUL_3202.
- 6-Amino-6-deoxyfutalosine <=> Futalosine. 6-Amino-6-deoxyfutalosine + H2O <=> Futalosine + Ammonia (R10695, EC 3.5.4.40). Catalysed by aminodeoxyfutalosine deaminase: SMUL_0374.
- 2-Oxoglutarate <=> Succinyl-CoA. 2 Reduced ferredoxin + Succinyl-CoA + CO2 + 2 H+ <=> 2 Oxidized ferredoxin + 2-Oxoglutarate + CoA (R01197, EC 1.2.7.11, 1.2.7.3). Catalysed by 2-oxoglutarate/2-oxoacid ferredoxin oxidoreductase subunit alpha: oorA; 2-oxoglutarate/2-oxoacid ferredoxin oxidoreductase subunit beta: oorB; 2-oxoglutarate ferredoxin oxidoreductase subunit delta: oorD (SMUL_1452); 2-oxoglutarate ferredoxin oxidoreductase subunit gamma: SMUL_1455.
- L-Glutamate <=> 2-Oxoglutarate. 2 L-Glutamate + NADP+ <=> L-Glutamine + 2-Oxoglutarate + NADPH + H+ (R00114, EC 1.4.1.13). Catalysed by glutamate synthase (NADPH) large chain: gltB (SMUL_0701); glutamate synthase (NADPH) small chain: gltD (SMUL_0702), SMUL_1304, SMUL_1647.
- L-Glutamate <=> L-Glutamyl 5-phosphate. ATP + L-Glutamate <=> ADP + L-Glutamyl 5-phosphate (R00239, EC 2.7.2.11). Catalysed by glutamate 5-kinase: proB (SMUL_0677).
- L-Glutamate <=> N-Acetyl-L-glutamate. Acetyl-CoA + L-Glutamate <=> CoA + N-Acetyl-L-glutamate (R00259, EC 2.3.1.1). Catalysed by amino-acid N-acetyltransferase: SMUL_0873; glutamate N-acetyltransferase / amino-acid N-acetyltransferase: argJ (SMUL_2247).
- N-Acetyl-L-glutamate <=> N-Acetyl-L-glutamate 5-phosphate. ATP + N-Acetyl-L-glutamate <=> ADP + N-Acetyl-L-glutamate 5-phosphate (R02649, EC 2.7.2.8). Catalysed by acetylglutamate kinase: argB (SMUL_1932).
- Uroporphyrinogen I <=> Coproporphyrinogen I. Uroporphyrinogen I <=> Coproporphyrinogen I + 4 CO2 (R04972, EC 4.1.1.37). Catalysed by uroporphyrinogen decarboxylase: hemE.
- Heme <=> Heme O. Heme + H2O + trans,trans-Farnesyl diphosphate <=> Heme O + Diphosphate (R07411, EC 2.5.1.141). Catalysed by heme o synthase: ctaB (SMUL_0919).
- Heme <=> Biliverdin-IX-delta. Heme + 3 Reduced acceptor + 3 Oxygen <=> Biliverdin-IX-delta + CO + Fe2+ + 3 Acceptor + 3 H2O (R11816, EC 1.14.99.58). Catalysed by heme oxygenase (biliverdin-IX-beta and delta-forming): SMUL_0717.
- 3-Phospho-D-glycerate <=> 3-Phospho-D-glyceroyl phosphate. ATP + 3-Phospho-D-glycerate <=> ADP + 3-Phospho-D-glyceroyl phosphate (R01512, EC 2.7.2.3). Catalysed by phosphoglycerate kinase: pgk (SMUL_0578).
- 3-Phospho-D-glycerate <=> 3-Phosphonooxypyruvate. 3-Phospho-D-glycerate + NAD+ <=> 3-Phosphonooxypyruvate + NADH + H+ (R01513, EC 1.1.1.95). Catalysed by D-3-phosphoglycerate dehydrogenase / 2-oxoglutarate reductase: serA (SMUL_0800).
- L-Serine <=> Pyruvate. L-Serine <=> Pyruvate + Ammonia (R00220, EC 4.3.1.17, 4.3.1.19). Catalysed by L-serine dehydratase: sdaA (SMUL_1112); threonine dehydratase: tdcB (SMUL_1610).
- L-Serine <=> O-Phospho-L-serine. O-Phospho-L-serine + H2O <=> L-Serine + Orthophosphate (R00582, EC 3.1.3.3). Catalysed by phosphoserine phosphatase: serB (SMUL_0284).
- L-Cystathionine <=> L-Homocysteine. L-Cystathionine + H2O <=> L-Homocysteine + Ammonia + Pyruvate (R01286, EC 4.4.1.13). Catalysed by cysteine-S-conjugate beta-lyase: SMUL_2060.
- L-Homocysteine <=> L-Methionine. 5-Methyltetrahydrofolate + L-Homocysteine <=> Tetrahydrofolate + L-Methionine (R00946, EC 2.1.1.13). Catalysed by 5-methyltetrahydrofolate--homocysteine methyltransferase: SMUL_2129.
- 2-(2'-Methylthio)ethylmalic acid <=> 3-(2'-Methylthio)ethylmalic acid (R08620, EC 4.2.1.170). Catalysed by 3-isopropylmalate/(R)-2-methylmalate dehydratase large subunit: leuC1, leuC2.
- 2-Oxo-5-methylthiopentanoic acid <=> Homomethionine. 2-Oxo-5-methylthiopentanoic acid + L-Amino acid <=> Homomethionine + 2-Oxo acid (R08622, EC 2.6.1.-). Catalysed by branched-chain amino acid aminotransferase: ilvE.
- L-Homocysteine <=> L-Methionine. 5-Methyltetrahydropteroyltri-L-glutamate + L-Homocysteine <=> Tetrahydropteroyltri-L-glutamate + L-Methionine (R04405, EC 2.1.1.14). Catalysed by 5-methyltetrahydropteroyltriglutamate--homocysteine methyltransferase: metE (SMUL_1045).
- L-Homocysteine <=> L-Methionine. S-Methyl-L-methionine + L-Homocysteine <=> 2 L-Methionine (R11063, EC 2.1.1.10). Catalysed by homocysteine S-methyltransferase: mmuM (SMUL_1220).
- D-Glycerate <=> 2-Phospho-D-glycerate. D-Glycerate + ATP <=> 2-Phospho-D-glycerate + ADP (R08572, EC 2.7.1.165). Catalysed by glycerate 2-kinase: glxK (SMUL_3219).
- 2-Phospho-D-glycerate <=> Phosphoenolpyruvate. 2-Phospho-D-glycerate <=> Phosphoenolpyruvate + H2O (R00658, EC 4.2.1.11). Catalysed by enolase 1/2/3: eno (SMUL_3200).
- 2-Phospho-D-glycerate <=> 3-Phospho-D-glycerate (R01518, EC 5.4.2.12). Catalysed by 2,3-bisphosphoglycerate-independent phosphoglycerate mutase: SMUL_2529.
- Ammonia <=> L-Glutamine. L-Glutamine + H2O <=> L-Glutamate + Ammonia (R00256, EC 3.5.1.2, 6.3.5.5). Catalysed by glutaminase: glsA (SMUL_1705); carbamoyl-phosphate synthase large subunit: carB; carbamoyl-phosphate synthase small subunit: carA; phosphoribosylformylglycinamidine synthase subunit PurQ / glutaminase: purQ (SMUL_2011).
- L-Proline <=> (S)-1-Pyrroline-5-carboxylate. L-Proline + NAD+ <=> (S)-1-Pyrroline-5-carboxylate + NADH + H+ (R01248, EC 1.5.1.2). Catalysed by pyrroline-5-carboxylate reductase: proC (SMUL_2419).
- L-Proline <=> (S)-1-Pyrroline-5-carboxylate. L-Proline + NADP+ <=> (S)-1-Pyrroline-5-carboxylate + NADPH + H+ (R01251, EC 1.5.1.2). Catalysed by pyrroline-5-carboxylate reductase: proC.
- L-Proline <=> (S)-1-Pyrroline-5-carboxylate. L-Proline + Quinone <=> (S)-1-Pyrroline-5-carboxylate + Hydroquinone (R01253, EC 1.5.5.2). Catalysed by RHH-type transcriptional regulator, proline utilization regulon repressor / proline dehydrogenase / delta 1-pyrroline-5-carboxylate dehydrogenase: putA (SMUL_0468).
- Links D-Glyceraldehyde and D-Glycerate. D-Glyceraldehyde + NAD+ + H2O <=> D-Glycerate + NADH + H+ (R01752, EC 1.2.1.3). Catalysed by aldehyde dehydrogenase (NAD+): SMUL_0213.
- CDP-diacylglycerol <=> Phosphatidylserine. CDP-diacylglycerol + L-Serine <=> CMP + Phosphatidylserine (R01800, EC 2.7.8.8). Catalysed by CDP-diacylglycerol---serine O-phosphatidyltransferase: pssA (SMUL_2456).
- Phosphatidylserine <=> Phosphatidylethanolamine. Phosphatidylserine <=> Phosphatidylethanolamine + CO2 (R02055, EC 4.1.1.65). Catalysed by phosphatidylserine decarboxylase: psd1 (SMUL_0963), psd2 (SMUL_2457).
- Phosphatidate <=> CDP-diacylglycerol. CTP + Phosphatidate <=> Diphosphate + CDP-diacylglycerol (R01799, EC 2.7.7.41). Catalysed by phosphatidate cytidylyltransferase: cdsA (SMUL_3216).
- Phosphatidate <=> 1-Acyl-sn-glycerol 3-phosphate. Phosphatidate + CoA <=> 1-Acyl-sn-glycerol 3-phosphate + Acyl-CoA (R02241, EC 2.3.1.51). Catalysed by 1-acyl-sn-glycerol-3-phosphate acyltransferase: plsC (SMUL_2013).
- 1,2-Diacyl-sn-glycerol <=> Phosphatidate. ATP + 1,2-Diacyl-sn-glycerol <=> ADP + Phosphatidate (R02240, EC 2.7.1.107). Catalysed by diacylglycerol kinase (ATP): dgkA (SMUL_0147).
- Phosphatidylcholine <=> (9Z,12Z,15Z)-Octadecatrienoic acid. Phosphatidylcholine + H2O <=> 1-Acyl-sn-glycero-3-phosphocholine + (9Z,12Z,15Z)-Octadecatrienoic acid (R07859, EC 3.1.1.4). Catalysed by phospholipase A1/A2: SMUL_3235.
- Phosphatidylcholine <=> (9Z,12Z,15Z)-Octadecatrienoic acid. Phosphatidylcholine + H2O <=> 2-Acyl-sn-glycero-3-phosphocholine + (9Z,12Z,15Z)-Octadecatrienoic acid (R07860, EC 3.1.1.32). Catalysed by phospholipase A1/A2: SMUL_3235.
- ADP <=> ATP. ATP + NDP <=> ADP + Nucleoside triphosphate (R00331, EC 2.7.4.6). Catalysed by nucleoside-diphosphate kinase: ndk (SMUL_0304).
- L-Glutamate 5-semialdehyde <=> L-Glutamyl 5-phosphate. L-Glutamate 5-semialdehyde + Orthophosphate + NADP+ <=> L-Glutamyl 5-phosphate + NADPH + H+ (R03313, EC 1.2.1.41). Catalysed by glutamate-5-semialdehyde dehydrogenase: proA (SMUL_1622).
- N-Acetyl-L-glutamate 5-semialdehyde <=> N-Acetyl-L-glutamate 5-phosphate. N-Acetyl-L-glutamate 5-semialdehyde + Orthophosphate + NADP+ <=> N-Acetyl-L-glutamate 5-phosphate + NADPH + H+ (R03443, EC 1.2.1.38). Catalysed by N-acetyl-gamma-glutamyl-phosphate reductase: argC (SMUL_0278).
- sn-Glycerol 3-phosphate <=> Glycerone phosphate. sn-Glycerol 3-phosphate + NAD+ <=> Glycerone phosphate + NADH + H+ (R00842, EC 1.1.1.94). Catalysed by glycerol-3-phosphate dehydrogenase (NAD(P)+): gpsA (SMUL_1399).
- sn-Glycerol 3-phosphate <=> Glycerone phosphate. sn-Glycerol 3-phosphate + NADP+ <=> Glycerone phosphate + NADPH + H+ (R00844, EC 1.1.1.94). Catalysed by glycerol-3-phosphate dehydrogenase (NAD(P)+): gpsA.
- sn-Glycerol 3-phosphate <=> 1-Acyl-sn-glycerol 3-phosphate. Acyl phosphate + sn-Glycerol 3-phosphate <=> 1-Acyl-sn-glycerol 3-phosphate + Orthophosphate (R12241, EC 2.3.1.275). Catalysed by acyl phosphate:glycerol-3-phosphate acyltransferase: plsY (SMUL_0316).
- D-Ribulose 5-phosphate <=> D-Xylulose 5-phosphate (R01529, EC 5.1.3.1). Catalysed by ribulose-phosphate 3-epimerase: rpe (SMUL_2245).
- 2-Polyprenyl-6-methoxy-1,4-benzoquinone <=> 2-Polyprenyl-3-methyl-6-methoxy-1,4-benzoquinone. 2-Polyprenyl-6-methoxy-1,4-benzoquinone + S-Adenosyl-L-methionine <=> 2-Polyprenyl-3-methyl-6-methoxy-1,4-benzoquinone + S-Adenosyl-L-homocysteine (R08774). Catalysed by demethylmenaquinone methyltransferase / 2-methoxy-6-polyprenyl-1,4-benzoquinol methylase: ubiE.
- D-Fructose 1,6-bisphosphate <=> Glycerone phosphate + D-Glyceraldehyde 3-phosphate (R01068, EC 4.1.2.13). Catalysed by fructose-bisphosphate aldolase, class II: fba (SMUL_1920).
- D-Glyceraldehyde 3-phosphate <=> Glycerone phosphate (R01015, EC 5.3.1.1). Catalysed by triosephosphate isomerase (TIM): tpiA (SMUL_0579).
- D-Glyceraldehyde 3-phosphate <=> 3-Phospho-D-glyceroyl phosphate. D-Glyceraldehyde 3-phosphate + Orthophosphate + NAD+ <=> 3-Phospho-D-glyceroyl phosphate + NADH + H+ (R01061, EC 1.2.1.12). Catalysed by glyceraldehyde 3-phosphate dehydrogenase (phosphorylating): gapA (SMUL_0577).
- D-Glyceraldehyde 3-phosphate + D-Fructose 6-phosphate <=> D-Erythrose 4-phosphate + D-Xylulose 5-phosphate. D-Fructose 6-phosphate + D-Glyceraldehyde 3-phosphate <=> D-Erythrose 4-phosphate + D-Xylulose 5-phosphate (R01067, EC 2.2.1.1). Catalysed by transketolase: SMUL_2669.
- D-Glyceraldehyde 3-phosphate + Sedoheptulose 7-phosphate <=> D-Xylulose 5-phosphate + D-Ribose 5-phosphate. Sedoheptulose 7-phosphate + D-Glyceraldehyde 3-phosphate <=> D-Ribose 5-phosphate + D-Xylulose 5-phosphate (R01641, EC 2.2.1.1). Catalysed by transketolase: SMUL_2669.
- D-Ribose 5-phosphate <=> 5-Phospho-alpha-D-ribose 1-diphosphate. ATP + D-Ribose 5-phosphate <=> AMP + 5-Phospho-alpha-D-ribose 1-diphosphate (R01049, EC 2.7.6.1). Catalysed by ribose-phosphate pyrophosphokinase: prs (SMUL_0392).
- D-Ribose 5-phosphate <=> D-Ribulose 5-phosphate (R01056, EC 5.3.1.6). Catalysed by ribose 5-phosphate isomerase B: rpiB (SMUL_1058).
- D-Glyceraldehyde 3-phosphate + Sedoheptulose 7-phosphate <=> D-Erythrose 4-phosphate + D-Fructose 6-phosphate. Sedoheptulose 7-phosphate + D-Glyceraldehyde 3-phosphate <=> D-Erythrose 4-phosphate + D-Fructose 6-phosphate (R08575, EC 2.2.1.2). Catalysed by transaldolase: tal (SMUL_0285).
- D-Fructose 6-phosphate <=> D-Fructose 1,6-bisphosphate. D-Fructose 1,6-bisphosphate + H2O <=> D-Fructose 6-phosphate + Orthophosphate (R00762, EC 3.1.3.11). Catalysed by fructose-1,6-bisphosphatase I: fbp (SMUL_0881).
- L-2-Aminoadipate <=> 2-Oxoadipate. L-2-Aminoadipate + 2-Oxoglutarate <=> 2-Oxoadipate + L-Glutamate (R01939, EC 2.6.1.39). Catalysed by 2-aminoadipate transaminase: SMUL_2283.
- Indole <=> L-Tryptophan. L-Serine + Indole <=> L-Tryptophan + H2O (R00674, EC 4.2.1.20). Catalysed by tryptophan synthase alpha chain: trpA; tryptophan synthase beta chain: trpB1, trpB2.
- Urea <=> Urea-1-carboxylate. ATP + Urea + HCO3- <=> ADP + Orthophosphate + Urea-1-carboxylate (R00774, EC 6.3.4.6). Catalysed by urea/guanidine carboxylase: SMUL_2950.
- Urea-1-carboxylate <=> CO2. Urea-1-carboxylate + H2O <=> 2 CO2 + 2 Ammonia (R00005, EC 3.5.1.54). Catalysed by allophanate hydrolase: SMUL_2949.
- L-Arginine <=> Agmatine. L-Arginine <=> Agmatine + CO2 (R00566, EC 4.1.1.19). Catalysed by arginine decarboxylase: speA (SMUL_1656).
- Agmatine <=> N-Carbamoylputrescine. Agmatine + H2O <=> N-Carbamoylputrescine + Ammonia (R01416, EC 3.5.3.12). Catalysed by agmatine deiminase: SMUL_2216.
- Agmatine <=> N1-[(S)-3-amino-3-carboxypropyl]agmatine. N1-[(S)-3-amino-3-carboxypropyl]agmatine + NADP+ + H2O <=> Agmatine + L-Aspartate 4-semialdehyde + NADPH + H+ (R13291, EC 1.5.1.55). Catalysed by carboxyaminopropylagmatine dehydrogenase: SMUL_2982.
- N1-[(S)-3-amino-3-carboxypropyl]agmatine <=> N1-(3-Aminopropyl)agmatine. N1-[(S)-3-amino-3-carboxypropyl]agmatine <=> N1-(3-Aminopropyl)agmatine + CO2 (R13284, EC 4.1.1.127). Catalysed by carboxyaminopropylagmatine decarboxylase: SMUL_2978.
- Prephenate <=> 3-(4-Hydroxyphenyl)pyruvate. Prephenate + NAD+ <=> 3-(4-Hydroxyphenyl)pyruvate + CO2 + NADH + H+ (R01728, EC 1.3.1.12). Catalysed by prephenate dehydrogenase: SMUL_0309.
- Isocitrate <=> Oxalosuccinate. Isocitrate + NADP+ <=> Oxalosuccinate + NADPH + H+ (R01899, EC 1.1.1.42). Catalysed by isocitrate dehydrogenase: icd (SMUL_1442).
- Oxalosuccinate <=> 2-Oxoglutarate. Oxalosuccinate <=> 2-Oxoglutarate + CO2 (R00268, EC 1.1.1.42). Catalysed by isocitrate dehydrogenase: icd.
- (S)-Malate <=> Oxaloacetate. (S)-Malate + Quinone <=> Oxaloacetate + Hydroquinone (R00361, EC 1.1.5.4). Catalysed by malate dehydrogenase (quinone): mqo (SMUL_0667).
- (S)-Malate <=> Fumarate. (S)-Malate <=> Fumarate + H2O (R01082, EC 4.2.1.2). Catalysed by fumarate hydratase subunit alpha: SMUL_1680; fumarate hydratase subunit beta: SMUL_1679; fumarate hydratase, class II: fumC (SMUL_1459).
- D-Glucose 1-phosphate <=> alpha-D-Glucose 6-phosphate (R00959, EC 5.4.2.2). Catalysed by phosphomannomutase / phosphoglucomutase: SMUL_2488.
- alpha-D-Glucose 6-phosphate <=> beta-D-Glucose 6-phosphate (R02739, EC 5.1.3.15, 5.3.1.9). Catalysed by glucose-6-phosphate 1-epimerase: SMUL_1409; glucose-6-phosphate isomerase: pgi (SMUL_1418).
- alpha-D-Glucose 6-phosphate <=> beta-D-Fructose 6-phosphate (R02740, EC 5.3.1.9). Catalysed by glucose-6-phosphate isomerase: pgi.
- alpha-D-Glucose 6-phosphate <=> D-Fructose 6-phosphate (R13199, EC 5.3.1.9). Catalysed by glucose-6-phosphate isomerase: pgi.
- D-Glucose 1-phosphate <=> D-Glucose 6-phosphate (R08639, EC 5.4.2.2). Catalysed by phosphomannomutase / phosphoglucomutase: SMUL_2488.
- D-Glucose 6-phosphate <=> D-Fructose 6-phosphate (R00771, EC 5.3.1.9). Catalysed by glucose-6-phosphate isomerase: pgi.
- 1D-myo-Inositol 3-phosphate <=> myo-Inositol. 1D-myo-Inositol 3-phosphate + H2O <=> myo-Inositol + Orthophosphate (R01187, EC 3.1.3.25). Catalysed by myo-inositol-1(or 4)-monophosphatase: SMUL_0703.
- L-Homoserine <=> O-Succinyl-L-homoserine. Succinyl-CoA + L-Homoserine <=> CoA + O-Succinyl-L-homoserine (R01777, EC 2.3.1.46). Catalysed by homoserine O-acetyltransferase/O-succinyltransferase: metX (SMUL_0657).
- Succinate <=> Succinyl-CoA. ATP + Succinate + CoA <=> ADP + Orthophosphate + Succinyl-CoA (R00405, EC 6.2.1.5). Catalysed by succinyl-CoA synthetase alpha subunit: sucD (SMUL_1451); succinyl-CoA synthetase beta subunit: sucC (SMUL_1450).
- Succinate <=> Fumarate. Quinone + Succinate <=> Hydroquinone + Fumarate (R02164, EC 1.3.5.1). Catalysed by succinate dehydrogenase flavoprotein subunit: frdA (SMUL_0551); succinate dehydrogenase cytochrome b subunit: SMUL_1335; succinate dehydrogenase iron-sulfur subunit: frdB (SMUL_0552); succinate dehydrogenase subunit C: frdC (SMUL_0550).
- L-Threonine <=> 2-Oxobutanoate. L-Threonine <=> 2-Oxobutanoate + Ammonia (R00996, EC 4.3.1.19). Catalysed by threonine dehydratase: tdcB.
- Fe-coproporphyrin III <=> Coproporphyrin III. Fe-coproporphyrin III + 2 H+ <=> Coproporphyrin III + Fe2+ (R11329, EC 4.99.1.9). Catalysed by protoporphyrin/coproporphyrin ferrochelatase: hemH.
- Aminofructose 6-phosphate <=> Iminoerythrose 4-phosphate. Aminofructose 6-phosphate + D-Ribose 5-phosphate <=> Iminoerythrose 4-phosphate + Sedoheptulose 7-phosphate (R06590, EC 2.2.1.1). Catalysed by transketolase: SMUL_2669.
- AMP <=> ADP. ATP + AMP <=> 2 ADP (R00127, EC 2.7.4.3). Catalysed by adenylate kinase: adk (SMUL_0857).
- IMP <=> 1-(5'-Phosphoribosyl)-5-formamido-4-imidazolecarboxamide. IMP + H2O <=> 1-(5'-Phosphoribosyl)-5-formamido-4-imidazolecarboxamide (R01127, EC 3.5.4.10). Catalysed by phosphoribosylaminoimidazolecarboxamide formyltransferase / IMP cyclohydrolase: purH (SMUL_2055).
- IMP <=> Xanthosine 5'-phosphate. IMP + NAD+ + H2O <=> Xanthosine 5'-phosphate + NADH + H+ (R01130, EC 1.1.1.205). Catalysed by IMP dehydrogenase: guaB (SMUL_0656).
- Xanthosine 5'-phosphate <=> Xanthine. Xanthosine 5'-phosphate + Diphosphate <=> Xanthine + 5-Phospho-alpha-D-ribose 1-diphosphate (R02142, EC 2.4.2.22). Catalysed by xanthine phosphoribosyltransferase: SMUL_2360.
- Xanthosine 5'-phosphate <=> Xanthosine. Xanthosine 5'-phosphate + H2O <=> Xanthosine + Orthophosphate (R02719, EC 3.1.3.5). Catalysed by 5'/3'-nucleotidase: surE (SMUL_0256).
- Xanthosine <=> Xanthine. Xanthosine + Orthophosphate <=> Xanthine + alpha-D-Ribose 1-phosphate (R02297, EC 2.4.2.1). Catalysed by purine/pyrimidine-nucleoside phosphorylase: SMUL_2147.
- L-Asparagine <=> L-Aspartate. L-Asparagine + H2O <=> L-Aspartate + Ammonia (R00485, EC 3.5.1.1). Catalysed by L-asparaginase: SMUL_0597, ansA (SMUL_2819).
- Sulfate <=> Adenylyl sulfate. ATP + Sulfate <=> Diphosphate + Adenylyl sulfate (R00529, EC 2.7.7.4). Catalysed by sulfate adenylyltransferase subunit 1: cysN (SMUL_3088); sulfate adenylyltransferase subunit 2: cysD (SMUL_3087); sulfate adenylyltransferase: SMUL_2405.
- (S)-Lactate <=> Pyruvate. (S)-Lactate + NAD+ <=> Pyruvate + NADH + H+ (R00703, EC 1.1.1.27). Catalysed by L-lactate dehydrogenase: ldh (SMUL_0438).
- 5-Phosphoribosylamine <=> 5-Phospho-alpha-D-ribose 1-diphosphate. 5-Phosphoribosylamine + Diphosphate + L-Glutamate <=> L-Glutamine + 5-Phospho-alpha-D-ribose 1-diphosphate + H2O (R01072, EC 2.4.2.14). Catalysed by amidophosphoribosyltransferase: purF (SMUL_0235).
- L-Leucine <=> 4-Methyl-2-oxopentanoate. L-Leucine + 2-Oxoglutarate <=> 4-Methyl-2-oxopentanoate + L-Glutamate (R01090, EC 2.6.1.42). Catalysed by branched-chain amino acid aminotransferase: ilvE.
- Apo-[acyl-carrier protein] <=> Acyl-carrier protein. CoA + Apo-[acyl-carrier protein] <=> Adenosine 3',5'-bisphosphate + Acyl-carrier protein (R01625, EC 2.7.8.7). Catalysed by holo-[acyl-carrier protein] synthase: acpS (SMUL_1118).
- N-Acetylornithine <=> N-Acetyl-L-glutamate 5-semialdehyde. N-Acetylornithine + 2-Oxoglutarate <=> N-Acetyl-L-glutamate 5-semialdehyde + L-Glutamate (R02283, EC 2.6.1.11). Catalysed by acetylornithine/N-succinyldiaminopimelate aminotransferase: argD (SMUL_1115).
- 5-Phosphoribosylamine <=> 5'-Phosphoribosylglycinamide. ATP + 5-Phosphoribosylamine + Glycine <=> ADP + Orthophosphate + 5'-Phosphoribosylglycinamide (R04144, EC 6.3.4.13). Catalysed by phosphoribosylamine---glycine ligase: purD (SMUL_0776).
- 5'-Phosphoribosylglycinamide <=> 5'-Phosphoribosyl-N-formylglycinamide. 10-Formyltetrahydrofolate + 5'-Phosphoribosylglycinamide <=> Tetrahydrofolate + 5'-Phosphoribosyl-N-formylglycinamide (R04325, EC 2.1.2.2). Catalysed by phosphoribosylglycinamide formyltransferase 1: purN (SMUL_3004).
- 5'-Phosphoribosyl-N-formylglycinamide <=> 2-(Formamido)-N1-(5'-phosphoribosyl)acetamidine. ATP + 5'-Phosphoribosyl-N-formylglycinamide + L-Glutamine + H2O <=> ADP + Orthophosphate + 2-(Formamido)-N1-(5'-phosphoribosyl)acetamidine + L-Glutamate (R04463, EC 6.3.5.3). Catalysed by phosphoribosylformylglycinamidine synthase subunit PurS: purS (SMUL_2010); phosphoribosylformylglycinamidine synthase subunit PurQ / glutaminase: purQ; phosphoribosylformylglycinamidine synthase subunit PurL: purL (SMUL_2064).
- 2-(Formamido)-N1-(5'-phosphoribosyl)acetamidine <=> Aminoimidazole ribotide. ATP + 2-(Formamido)-N1-(5'-phosphoribosyl)acetamidine <=> ADP + Orthophosphate + Aminoimidazole ribotide (R04208, EC 6.3.3.1). Catalysed by phosphoribosylformylglycinamidine cyclo-ligase: purM (SMUL_0124).
- 5-Carboxyamino-1-(5-phospho-D-ribosyl)imidazole <=> 1-(5-Phospho-D-ribosyl)-5-amino-4-imidazolecarboxylate (R07405, EC 5.4.99.18). Catalysed by 5-(carboxyamino)imidazole ribonucleotide mutase: purE (SMUL_2298).
- 1-(5-Phospho-D-ribosyl)-5-amino-4-imidazolecarboxylate <=> 1-(5'-Phosphoribosyl)-5-amino-4-(N-succinocarboxamide)-imidazole. ATP + 1-(5-Phospho-D-ribosyl)-5-amino-4-imidazolecarboxylate + L-Aspartate <=> ADP + Orthophosphate + 1-(5'-Phosphoribosyl)-5-amino-4-(N-succinocarboxamide)-imidazole (R04591, EC 6.3.2.6). Catalysed by phosphoribosylaminoimidazole-succinocarboxamide synthase: purC (SMUL_2009).
- 1-(5'-Phosphoribosyl)-5-amino-4-(N-succinocarboxamide)-imidazole <=> 1-(5'-Phosphoribosyl)-5-amino-4-imidazolecarboxamide. 1-(5'-Phosphoribosyl)-5-amino-4-(N-succinocarboxamide)-imidazole <=> Fumarate + 1-(5'-Phosphoribosyl)-5-amino-4-imidazolecarboxamide (R04559, EC 4.3.2.2). Catalysed by adenylosuccinate lyase: purB1 (SMUL_0110).
- 1-(5'-Phosphoribosyl)-5-amino-4-imidazolecarboxamide <=> 1-(5'-Phosphoribosyl)-5-formamido-4-imidazolecarboxamide. 10-Formyltetrahydrofolate + 1-(5'-Phosphoribosyl)-5-amino-4-imidazolecarboxamide <=> Tetrahydrofolate + 1-(5'-Phosphoribosyl)-5-formamido-4-imidazolecarboxamide (R04560, EC 2.1.2.3). Catalysed by phosphoribosylaminoimidazolecarboxamide formyltransferase / IMP cyclohydrolase: purH.
- 5'-Phosphoribosylglycinamide <=> 5'-Phosphoribosyl-N-formylglycinamide. Formate + ATP + 5'-Phosphoribosylglycinamide <=> ADP + Orthophosphate + 5'-Phosphoribosyl-N-formylglycinamide (R06974, EC 6.3.1.21). Catalysed by phosphoribosylglycinamide formyltransferase 2: SMUL_2641.
- 2-Octaprenyl-6-methoxy-1,4-benzoquinone <=> 2-Octaprenyl-3-methyl-6-methoxy-1,4-benzoquinone. 2-Octaprenyl-6-methoxy-1,4-benzoquinone + S-Adenosyl-L-methionine <=> 2-Octaprenyl-3-methyl-6-methoxy-1,4-benzoquinone + S-Adenosyl-L-homocysteine (R04990). Catalysed by demethylmenaquinone methyltransferase / 2-methoxy-6-polyprenyl-1,4-benzoquinol methylase: ubiE.
- dTDP-6-deoxy-beta-L-talose <=> dTDP-L-rhamnose (R10279, EC 5.1.3.25). Catalysed by dTDP-L-rhamnose 4-epimerase: SMUL_2472.
- UDP-glucose <=> D-Glucose 1-phosphate. UTP + D-Glucose 1-phosphate <=> Diphosphate + UDP-glucose (R00289, EC 2.7.7.9). Catalysed by UTP--glucose-1-phosphate uridylyltransferase: galU (SMUL_0098).

Other genes on the map
- plsX (SMUL_0307): phosphate acyltransferase [K03621; EC 2.3.1.274]
- SMUL_2220: putative N-carbamoylputrescine amidase [K12251; EC 3.5.1.53]

Modules complete in this genome
- Valine/isoleucine biosynthesis, pyruvate => valine / 2-oxobutanoate => isoleucine (M00019)
- Cysteine biosynthesis, serine => cysteine (M00021)
- Shikimate pathway, phosphoenolpyruvate + erythrose-4P => chorismate (M00022)
- Tryptophan biosynthesis, chorismate => tryptophan (M00023)
- Histidine biosynthesis, PRPP => histidine (M00026)
- Pantothenate biosynthesis, valine/L-aspartate => pantothenate (M00119)
- Threonine biosynthesis, aspartate => homoserine => threonine (M00018)
- Heme biosynthesis, plants and bacteria, glutamate => heme (M00121)
- Leucine biosynthesis, 2-oxoisovalerate => 2-oxoisocaproate (M00432)
- Siroheme biosynthesis, glutamyl-tRNA => siroheme (M00846)
- dTDP-L-Rha biosynthesis, Glc-1P => dTDP-L-Rha (M00793)
